One subsystem of SRR9205971.asm1 (Gibbons-Lab/2021_microbiome_course_data), a genome-scale metabolic model of an organism or community that the file does not name: 6 reactions and 3 genes.
The model file names no subsystems; reactions are grouped by the subsystem or pathway that their identifiers have in BiGG, VMH, KEGG or MetaCyc, so a group may be only a fragment of its pathway.

1. Dihydrofolate:NAD+ oxidoreductase, EC 1.5.1.3
   Folate + H+ + NADH -> 7,8-Dihydrofolate + NAD+  (cytosol)
   Genes: k141_1_100 or k141_1_101
   KEGG R02235; MetaNetX MNXR97399

2. Dihydroneopterin aldolase
   Dihydroneopterin -> 2 Amino 4 hydroxy 6 hydroxymethyl 7 8 dihydropteridine + Glycolaldehyde  (cytosol)
   MetaNetX MNXR138235

3. Dihydropteroate synthase
   2 Amino 4 hydroxy 6 hydroxymethyl 7 8 dihydropteridine + 4-Aminobenzoate -> Dihydropteroate + H2O  (cytosol)
   Genes: k141_65_99
   MetaNetX MNXR142732

4. PABB, EC 2.6.1.85
   Chorismate + Ammonium -> 4-amino-4-deoxychorismate + H2O  (cytosol)
   KEGG R05552; MetaNetX MNXR102311

5. 5,6,7,8-Tetrahydrofolate:NAD+ oxidoreductase, EC 1.5.1.3
   Folate + 2 H+ + 2 NADH -> 2 NAD+ + 5,6,7,8-Tetrahydrofolate  (cytosol)
   Genes: k141_1_100 or k141_1_101
   KEGG R00937; MetaNetX MNXR104809

6. 5,6,7,8-Tetrahydrofolate:NADP+ oxidoreductase, EC 1.5.1.3
   Folate + 2 H+ + 2 NADPH -> 2 NADP+ + 5,6,7,8-Tetrahydrofolate  (cytosol)
   Genes: k141_1_100 or k141_1_101
   KEGG R00940; MetaNetX MNXR104810

Genes: k141_1_100, k141_1_101, k141_65_99

Subsystem: Folate biosynthesis